AGORA2 Clostridium perfringens C str JGS1495: Transport, extracellular (part 2 of 3)
Organism: Clostridium perfringens C str JGS1495
483 reactions and 109 genes.

161. D-Alanine Transport via Proton Symport
   D-alanine [extracellular space] + H+ [extracellular space] <=> D-alanine [cytosol] + H+ [cytosol]
   Genes: CPC_RS08095
   MetaNetX MNXR97135

162. Deoxycholate exporter
   deoxycholic acid [cytosol] + H+ [cytosol] <=> deoxycholic acid [extracellular space] + H+ [extracellular space]

163. transport of D-Glucuronate Diclofenac Acyl Glucuronide
   Diclofenac Acyl Glucuronide [extracellular space] => Diclofenac Acyl Glucuronide [cytosol]
   Genes: 445334.5.2235_58.peg

164. beta-glucuronidase reaction product export Diclofenac
   Diclofenac [cytosol] => Diclofenac [extracellular space]

165. transport of D-Glucuronate Di-N-Desethylamiodarone Glucuronide Conjugate (DDEA_Glc)
   Di-N-Desethylamiodarone Glucuronide Conjugate (DDEA_Glc) [extracellular space] => Di-N-Desethylamiodarone Glucuronide Conjugate (DDEA_Glc) [cytosol]
   Genes: 445334.5.2235_58.peg

166. beta-glucuronidase reaction product export Di-N-Desethylamiodarone (DDEA)
   Di-N-Desethylamiodarone (DDEA) [cytosol] => Di-N-Desethylamiodarone (DDEA) [extracellular space]

167. transport of D-Glucuronate Desmethylastemozole Glucuronide
   Desmethylastemozole Glucuronide [extracellular space] => Desmethylastemozole Glucuronide [cytosol]
   Genes: 445334.5.2235_58.peg

168. beta-glucuronidase reaction product export Desmethylastemizole
   Desmethylastemizole [cytosol] => Desmethylastemizole [extracellular space]

169. Dextrin uptake via ABC transporter
   ATP [cytosol] + Dextrin [extracellular space] + H2O [cytosol] => ADP [cytosol] + Dextrin [cytosol] + H+ [cytosol] + phosphate [cytosol]

170. Gemcitabine (2,2-difluorodeoxycytidine) Purine nucleoside ABC transporter
   ATP [cytosol] + Gemcitabine [extracellular space] + H2O [cytosol] => ADP [cytosol] + Gemcitabine [cytosol] + H+ [cytosol] + phosphate [cytosol]

171. 2,2-Difluorodeoxyuridine export
   2,2-Difluorodeoxyuridine [cytosol] => 2,2-Difluorodeoxyuridine [extracellular space]

172. transport of D-Glucuronate Digoxin 16-Glucuronide
   Digoxin 16-Glucuronide [extracellular space] => Digoxin 16-Glucuronide [cytosol]
   Genes: 445334.5.2235_58.peg

173. beta-glucuronidase reaction product export Digoxin
   Digoxin [cytosol] => Digoxin [extracellular space]

174. transport of D-Glucuronate Deleobuvir Glucuronide
   Deleobuvir Glucuronide [extracellular space] => Deleobuvir Glucuronide [cytosol]
   Genes: 445334.5.2235_58.peg

175. beta-glucuronidase reaction product export Deleobuvir
   Deleobuvir [cytosol] => Deleobuvir [extracellular space]

176. Dimethylamine transport via proton symport, reversible
   Dimethylamine [extracellular space] + H+ [extracellular space] <=> Dimethylamine [cytosol] + H+ [cytosol]

177. beta-glucuronidase reaction product export 5-O-Desmethyl Donepezil
   5-O-Desmethyl Donepezil [cytosol] => 5-O-Desmethyl Donepezil [extracellular space]

178. beta-glucuronidase reaction product export 6-O-Desmethyldonepezil
   6-O-Desmethyldonepezil [cytosol] => 6-O-Desmethyldonepezil [extracellular space]

179. transport of D-Glucuronate Donepezil Metabolite M11
   Donepezil Metabolite M11 [extracellular space] => Donepezil Metabolite M11 [cytosol]
   Genes: 445334.5.2235_58.peg

180. transport of D-Glucuronate Donepezil Metabolite M12
   Donepezil Metabolite M12 [extracellular space] => Donepezil Metabolite M12 [cytosol]
   Genes: 445334.5.2235_58.peg

181. transport of D-Glucuronate Donepezil Metabolite M13
   Donepezil Metabolite M13 [extracellular space] => Donepezil Metabolite M13 [cytosol]
   Genes: 445334.5.2235_58.peg

182. transport of D-Glucuronate Donepezil Metabolite M14
   Donepezil Metabolite M14 [extracellular space] => Donepezil Metabolite M14 [cytosol]
   Genes: 445334.5.2235_58.peg

183. beta-glucuronidase reaction product export Donepezil Metabolite M9
   Donepezil Metabolite M9 [cytosol] => Donepezil Metabolite M9 [extracellular space]

184. transport of D-Glucuronate Etravarine Dihydroxylated Glucuronide
   Etravarine Dihydroxylated Glucuronide [extracellular space] => Etravarine Dihydroxylated Glucuronide [cytosol]
   Genes: 445334.5.2235_58.peg

185. beta-glucuronidase reaction product export Etravarine Dihydroxylated (M4  M5  M6)
   Etravarine Dihydroxylated (M4, M5, M6) [cytosol] => Etravarine Dihydroxylated (M4, M5, M6) [extracellular space]

186. transport of D-Glucuronate Dihydroxyvoriconazole Glucuronide
   Dihydroxyvoriconazole Glucuronide [extracellular space] => Dihydroxyvoriconazole Glucuronide [cytosol]
   Genes: 445334.5.2235_58.peg

187. beta-glucuronidase reaction product export Dihydroxyvoriconazole
   Dihydroxyvoriconazole [cytosol] => Dihydroxyvoriconazole [extracellular space]

188. Deoxyribose transport via ABC system
   ATP [cytosol] + 2-deoxy-D-ribose [extracellular space] + H2O [cytosol] => ADP [cytosol] + 2-deoxy-D-ribose [cytosol] + H+ [cytosol] + phosphate [cytosol]
   Genes: CPC_RS03885 and unknown genes
   MetaNetX MNXR53371

189. transport of D-Glucuronate Dextrorphan O-Glucuronide
   Dextrorphan O-Glucuronide [extracellular space] => Dextrorphan O-Glucuronide [cytosol]
   Genes: 445334.5.2235_58.peg

190. beta-glucuronidase reaction product export Dextrorphan
   Dextrorphan [cytosol] => Dextrorphan [extracellular space]

191. D-Lactate Transport via Proton Symport
   H+ [extracellular space] + D-lactate [extracellular space] <=> H+ [cytosol] + D-lactate [cytosol]
   MetaNetX MNXR97838

192. transport of D-Glucuronate Efavirenz Glucuronide
   Efavirenz Glucuronide [extracellular space] => Efavirenz Glucuronide [cytosol]
   Genes: 445334.5.2235_58.peg

193. beta-glucuronidase reaction product export Efavirenz
   Efavirenz [cytosol] => Efavirenz [extracellular space]

194. transport of D-Glucuronate Eltrombopag Glucuronide (M2)
   Eltrombopag Glucuronide (M2) [extracellular space] => Eltrombopag Glucuronide (M2) [cytosol]
   Genes: 445334.5.2235_58.peg

195. transport of D-Glucuronate Eltrombopag M3 (Glucuronide Conjugate)
   Eltrombopag M3 (Glucuronide Conjugate) [extracellular space] => Eltrombopag M3 (Glucuronide Conjugate) [cytosol]
   Genes: 445334.5.2235_58.peg

196. transport of D-Glucuronate Eltrombopag M4 (Glucuronide Conjugate)
   Eltrombopag M4 (Glucuronide Conjugate) [extracellular space] => Eltrombopag M4 (Glucuronide Conjugate) [cytosol]
   Genes: 445334.5.2235_58.peg

197. beta-glucuronidase reaction product export Eltrombopag
   Eltrombopag [cytosol] => Eltrombopag [extracellular space]

198. beta-glucuronidase reaction product export estradiol
   Estradiol c [cytosol] => Estradiol c [extracellular space]

199. Transport of estradiol-17-glucuronide
   17beta-estradiol 3-glucosiduronic acid [extracellular space] => 17beta-estradiol 3-glucosiduronic acid [cytosol]
   Genes: 445334.5.2235_58.peg

200. beta-glucuronidase reaction product export estriol
   Estriol c [cytosol] => Estriol c [extracellular space]

201. beta-glucuronidase reaction product export estrone
   Estrone cytosol [cytosol] => Estrone cytosol [extracellular space]

202. Transport of Estrone-3-glucuronide
   estrone 3-glucosiduronic acid [extracellular space] => estrone 3-glucosiduronic acid [cytosol]
   Genes: 445334.5.2235_58.peg

203. Ethanolamine transport in via proton symport
   Ethanolamine [extracellular space] + H+ [extracellular space] => Ethanolamine [cytosol] + H+ [cytosol]
   Genes: CPC_RS14935
   MetaNetX MNXR1925

204. ethanol reversible transport via proton symport
   Ethanol [extracellular space] + H+ [extracellular space] <=> Ethanol [cytosol] + H+ [cytosol]

205. transport of D-Glucuronate Ezetimibe Glucuronide
   Ezetimibe Glucuronide [extracellular space] => Ezetimibe Glucuronide [cytosol]
   Genes: 445334.5.2235_58.peg

206. beta-glucuronidase reaction product export Ezetimibe
   Ezetimibe [cytosol] => Ezetimibe [extracellular space]

207. 5-fluorocytosine transport via Faciliated Diffusion
   5-Fluorocytosine [extracellular space] <=> 5-Fluorocytosine [cytosol]

208. iron (II) transport via ABC system
   ATP [cytosol] + Fe2+ [extracellular space] + H2O [cytosol] => ADP [cytosol] + Fe2+ [cytosol] + H+ [cytosol] + phosphate [cytosol]
   Genes: WP_003453799.1 or CPC_RS14695 or CPC_RS09355
   MetaNetX MNXR2211

209. iron (III) transport via ABC system, EC 3.6.3.30
   ATP [cytosol] + Fe3+ [extracellular space] + H2O [cytosol] => ADP [cytosol] + Fe3+ [cytosol] + H+ [cytosol] + phosphate [cytosol]
   MetaNetX MNXR2227

210. Ferrichrome transport via ABC module
   ATP [cytosol] + Ferrichrome [extracellular space] + H2O [cytosol] => ADP [cytosol] + Ferrichrome [cytosol] + H+ [cytosol] + phosphate [cytosol]
   Genes: unknown genes and CPC_RS02415
   MetaNetX MNXR2233

211. iron (III) dicitrate transport via ABC system
   ATP [cytosol] + 2 Citrate [extracellular space] + Fe3+ [extracellular space] + H2O [cytosol] => ADP [cytosol] + 2 Citrate [cytosol] + Fe3+ [cytosol] + H+ [cytosol] + phosphate [cytosol]
   Genes: CPC_RS02505 or CPC_RS02510
   MetaNetX MNXR2236

212. formate transport in via proton symport
   Formate [extracellular space] + H+ [extracellular space] <=> Formate [cytosol] + H+ [cytosol]
   Genes: CPC_RS00520 or WP_003448536.1
   MetaNetX MNXR2278

213. D-fructose transport via PEP:Pyr PTS
   D-Fructose [extracellular space] + Phosphoenolpyruvate [cytosol] => D-Fructose 1-phosphate [cytosol] + Pyruvate [cytosol]
   Genes: unknown gene and CPC_RS15540 and CPC_RS05055 and CPC_RS05055 and CPC_RS05055
   MetaNetX MNXR82881

214. Transport of D-Fructose via Uniport
   D-Fructose [extracellular space] <=> D-Fructose [cytosol]
   MetaNetX MNXR99663

215. fumarate irreversible transport via symport
   Fumarate [extracellular space] + H+ [extracellular space] => Fumarate [cytosol] + H+ [cytosol]

216. transport of D-Glucuronate fluvstatin-glucuronide
   fluvstatin-glucuronide [extracellular space] => fluvstatin-glucuronide [cytosol]
   Genes: 445334.5.2235_58.peg

217. transport of D-Glucuronate des-isopropyl-dihydro-fluvastatin-tetranor-glucuronide
   des-isopropyl-dihydro-fluvastatin-tetranor-glucuronide [extracellular space] => des-isopropyl-dihydro-fluvastatin-tetranor-glucuronide [cytosol]
   Genes: 445334.5.2235_58.peg

218. beta-glucuronidase reaction product export des-isopropyl-dihydro-fluvastatin-tetranor
   des-isopropyl-dihydro-fluvastatin-tetranor [cytosol] => des-isopropyl-dihydro-fluvastatin-tetranor [extracellular space]

219. beta-glucuronidase reaction product export fluvastatin
   fluvastatin [cytosol] => fluvastatin [extracellular space]

220. Galactitol transport via PEP:Pyr PTS
   galactitol [extracellular space] + Phosphoenolpyruvate [cytosol] => Galactitol 1-phosphate [cytosol] + Pyruvate [cytosol]
   Genes: unknown gene and CPC_RS15540 and unknown genes
   MetaNetX MNXR2532

221. galacturonate transport in via proton symport
   D-Galacturonate [cytosol] + H+ [cytosol] <=> D-Galacturonate [extracellular space] + H+ [extracellular space]
   MetaNetX MNXR93934

222. D-galactose transport via ABC system, EC 3.6.3.17
   ATP [cytosol] + D-Galactose [extracellular space] + H2O [cytosol] => ADP [cytosol] + D-Galactose [cytosol] + H+ [cytosol] + phosphate [cytosol]
   Genes: CPC_RS01875 and CPC_RS01885 and CPC_RS01880
   MetaNetX MNXR50923

223. Galactose Transport (Uniport)
   D-Galactose [extracellular space] <=> D-Galactose [cytosol]
   Genes: 445334.5.2610_11.peg
   MetaNetX MNXR100025

224. D-glucosamine transport via PEP:Pyr PTS
   D-Glucosamine [extracellular space] + Phosphoenolpyruvate [cytosol] => D-Glucosamine 6-phosphate [cytosol] + Pyruvate [cytosol]
   Genes: CPC_RS15540 and unknown gene
   MetaNetX MNXR2545

225. Glycoaldehydye reversible transport
   glycolaldehyde [extracellular space] <=> glycolaldehyde [cytosol]
   MetaNetX MNXR2566

226. transport of D-Glucuronate glucuronide-conjugate of 3-methoxy-acetaminophen
   glucuronide-conjugate of 3-methoxy-acetaminophen [extracellular space] => glucuronide-conjugate of 3-methoxy-acetaminophen [cytosol]
   Genes: 445334.5.2235_58.peg

227. glucuronate transport in via proton symport
   D-glucuronate [extracellular space] + H+ [extracellular space] <=> D-glucuronate [cytosol] + H+ [cytosol]
   MetaNetX MNXR2684

228. D-glucose transport via ABC system, EC 3.6.3.17
   ATP [cytosol] + D-glucose [extracellular space] + H2O [cytosol] => ADP [cytosol] + D-glucose [cytosol] + H+ [cytosol] + phosphate [cytosol]
   Genes: (CPC_RS07505 and unknown gene and (CPC_RS09565 or CPC_RS09820 or CPC_RS07525 or CPC_RS01525)) or CPC_RS15600
   MetaNetX MNXR93922

229. D-glucose transport via PEP:Pyr PTS
   D-glucose [extracellular space] + Phosphoenolpyruvate [cytosol] => D-Glucose 6-phosphate [cytosol] + Pyruvate [cytosol]
   Genes: (CPC_RS11345 and (CPC_RS11345 or CPC_RS02580) and CPC_RS11345) or ((CPC_RS11345 or CPC_RS02580) and unknown gene and CPC_RS15540 and CPC_RS11345 and CPC_RS11345) or (CPC_RS04295 and CPC_RS04295)
   MetaNetX MNXR93928

230. transport of D-Glucuronate Galantamine Glucuronide
   Galantamine Glucuronide [extracellular space] => Galantamine Glucuronide [cytosol]
   Genes: 445334.5.2235_58.peg

231. beta-glucuronidase reaction product export Galantamine
   Galantamine [cytosol] => Galantamine [extracellular space]

232. 4-aminobutyrate/glutamate antiport
   4-Aminobutanoate [cytosol] + L-glutamate [extracellular space] <=> 4-Aminobutanoate [extracellular space] + L-glutamate [cytosol]
   Genes: CPC_RS07615 or CPC_RS05905
   MetaNetX MNXR31598

233. L-glutamate transport via proton symport, reversible
   L-glutamate [extracellular space] + H+ [extracellular space] <=> L-glutamate [cytosol] + H+ [cytosol]
   Genes: CPC_RS12355
   MetaNetX MNXR31615

234. Glycyl-L-asparagine transport via ABC system
   ATP [cytosol] + Glycyl-L-asparagine [extracellular space] + H2O [cytosol] => ADP [cytosol] + Glycyl-L-asparagine [cytosol] + H+ [cytosol] + phosphate [cytosol]
   Genes: (CPC_RS16115 or CPC_RS14725) or (CPC_RS14735 or CPC_RS16105) or (CPC_RS14730 or CPC_RS16110) or (CPC_RS16095 or CPC_RS14745 or CPC_RS16240)
   MetaNetX MNXR66738

235. Glycyl-L-aspartate transport via ABC system
   ATP [cytosol] + Glycyl-L-aspartate [extracellular space] + H2O [cytosol] => ADP [cytosol] + Glycyl-L-aspartate [cytosol] + H+ [cytosol] + phosphate [cytosol]
   Genes: (CPC_RS16115 or CPC_RS14725) or (CPC_RS16105 or CPC_RS14735) or (CPC_RS14730 or CPC_RS16110) or (CPC_RS16240 or CPC_RS14745 or CPC_RS16095)
   MetaNetX MNXR66732

236. Glycine betaine transport via ABC system
   ATP [cytosol] + glycine betaine [extracellular space] + H2O [cytosol] => ADP [cytosol] + glycine betaine [cytosol] + H+ [cytosol] + phosphate [cytosol]
   Genes: CPC_RS04920 or CPC_RS04925
   MetaNetX MNXR2744

237. Gly-Cys ABC transporter
   ATP [cytosol] + Gly-Cys [extracellular space] + H2O [cytosol] => ADP [cytosol] + Gly-Cys [cytosol] + H+ [cytosol] + phosphate [cytosol]
   Genes: (CPC_RS16115 or CPC_RS14725) or (CPC_RS16105 or CPC_RS14735) or (CPC_RS14730 or CPC_RS16110) or (CPC_RS16240 or CPC_RS14745 or CPC_RS16095)
   MetaNetX MNXR29608

238. Glycerol Transport via Channel
   Glycerol [cytosol] <=> Glycerol [extracellular space]
   Genes: CPC_RS09165 or CPC_RS06160
   MetaNetX MNXR100343

239. Glycyl-L-glutamine transport via ABC system
   ATP [cytosol] + Glycyl-L-glutamine [extracellular space] + H2O [cytosol] => ADP [cytosol] + Glycyl-L-glutamine [cytosol] + H+ [cytosol] + phosphate [cytosol]
   Genes: (CPC_RS14725 or CPC_RS16115) or (CPC_RS16105 or CPC_RS14735) or (CPC_RS16110 or CPC_RS14730) or (CPC_RS16240 or CPC_RS14745 or CPC_RS16095)
   MetaNetX MNXR66739

240. Glycyl-L-glutamate transport via ABC system
   ATP [cytosol] + Glycyl-L-glutamate [extracellular space] + H2O [cytosol] => ADP [cytosol] + Glycyl-L-glutamate [cytosol] + H+ [cytosol] + phosphate [cytosol]
   Genes: (CPC_RS16115 or CPC_RS14725) or (CPC_RS16105 or CPC_RS14735) or (CPC_RS14730 or CPC_RS16110) or (CPC_RS16240 or CPC_RS14745 or CPC_RS16095)
   MetaNetX MNXR66729

241. Transport of Glycylleucine by the Apical Pept1 Amino Acid Transporters
   Glycylleucine [extracellular space] + H+ [extracellular space] => Glycylleucine [cytosol] + H+ [cytosol]
   Genes: (CPC_RS14725 or CPC_RS16115) or (CPC_RS14735 or CPC_RS16105) or (CPC_RS14730 or CPC_RS16110) or (CPC_RS16095 or CPC_RS14745 or CPC_RS16240)
   MetaNetX MNXR100350

242. Glycyl-L-methionine transport via ABC system
   ATP [cytosol] + Glycyl-L-methionine [extracellular space] + H2O [cytosol] => ADP [cytosol] + Glycyl-L-methionine [cytosol] + H+ [cytosol] + phosphate [cytosol]
   Genes: (CPC_RS16115 or CPC_RS14725) or (CPC_RS16105 or CPC_RS14735) or (CPC_RS16110 or CPC_RS14730) or (CPC_RS16095 or CPC_RS14745 or CPC_RS16240)
   MetaNetX MNXR66730

243. Glycyl-L-phenylalanine transport via ABC system
   ATP [cytosol] + Glycylphenylalanine [extracellular space] + H2O [cytosol] => ADP [cytosol] + Glycylphenylalanine [cytosol] + H+ [cytosol] + phosphate [cytosol]
   Genes: (CPC_RS16115 or CPC_RS14725) or (CPC_RS16105 or CPC_RS14735) or (CPC_RS14730 or CPC_RS16110) or (CPC_RS14745 or CPC_RS16240 or CPC_RS16095)
   MetaNetX MNXR29610

244. Glycyl-L-proline transport via ABC system
   ATP [cytosol] + Glycylproline [extracellular space] + H2O [cytosol] => ADP [cytosol] + Glycylproline [cytosol] + H+ [cytosol] + phosphate [cytosol]
   Genes: (CPC_RS14725 or CPC_RS16115) or (CPC_RS14735 or CPC_RS16105) or (CPC_RS16110 or CPC_RS14730) or (CPC_RS16095 or CPC_RS14745 or CPC_RS16240)
   MetaNetX MNXR27780

245. Glycyl-L-tyrosine transport via ABC system
   ATP [cytosol] + Glycyl-L-tyrosine [extracellular space] + H2O [cytosol] => ADP [cytosol] + Glycyl-L-tyrosine [cytosol] + H+ [cytosol] + phosphate [cytosol]
   Genes: (CPC_RS16115 or CPC_RS14725) or (CPC_RS14735 or CPC_RS16105) or (CPC_RS16110 or CPC_RS14730) or (CPC_RS14745 or CPC_RS16240 or CPC_RS16095)
   MetaNetX MNXR29611

246. transport of D-Glucuronate Gemfibrozil 1-O-Beta-Glucuronide
   Gemfibrozil 1-O-Beta-Glucuronide [extracellular space] => Gemfibrozil 1-O-Beta-Glucuronide [cytosol]
   Genes: 445334.5.2235_58.peg

247. transport of D-Glucuronate M3 Glucuronide
   M3 Glucuronide [extracellular space] => M3 Glucuronide [cytosol]
   Genes: 445334.5.2235_58.peg

248. beta-glucuronidase reaction product export Gemfibrozil M3 (Benzoic Acid Metabolite)
   Gemfibrozil M3 (Benzoic Acid Metabolite) [cytosol] => Gemfibrozil M3 (Benzoic Acid Metabolite) [extracellular space]

249. transport of D-Glucuronate M2 Glucuronide
   M2 Glucuronide [extracellular space] => M2 Glucuronide [cytosol]
   Genes: 445334.5.2235_58.peg

250. beta-glucuronidase reaction product export Gemfibrozil M2 (Benzyl Alcohol Metabolite)
   Gemfibrozil M2 (Benzyl Alcohol Metabolite) [cytosol] => Gemfibrozil M2 (Benzyl Alcohol Metabolite) [extracellular space]

251. transport of D-Glucuronate M1 Glucuronide
   M1 Glucuronide [extracellular space] => M1 Glucuronide [cytosol]
   Genes: 445334.5.2235_58.peg

252. beta-glucuronidase reaction product export Gemfibrozil M1 (4-Ring Hydroxylated Metabolite)
   Gemfibrozil M1 (4-Ring Hydroxylated Metabolite) [cytosol] => Gemfibrozil M1 (4-Ring Hydroxylated Metabolite) [extracellular space]

253. beta-glucuronidase reaction product export Gemfibrozil
   Gemfibrozil [cytosol] => Gemfibrozil [extracellular space]

254. transport of D-Glucuronate glucuronide-thiomethyl-acetaminophen conjugate
   glucuronide-thiomethyl-acetaminophen conjugate [extracellular space] => glucuronide-thiomethyl-acetaminophen conjugate [cytosol]
   Genes: 445334.5.2235_58.peg

255. H2O Transport via Diffusion
   H2O [extracellular space] <=> H2O [cytosol]
   MetaNetX MNXR98641

256. hydrogen transport
   Hydrogen [cytosol] <=> Hydrogen [extracellular space]
   MetaNetX MNXR69200

257. Heme transport via ABC system, EC 3.6.3.41
   ATP [cytosol] + H2O [cytosol] + Protoheme [extracellular space] => ADP [cytosol] + H+ [cytosol] + Protoheme [cytosol] + phosphate [cytosol]
   MetaNetX MNXR76153

258. Histamine transport out via proton symport
   H+ [cytosol] + Histamine [cytosol] => H+ [extracellular space] + Histamine [extracellular space]

259. L-histidine reversible transport via proton symport
   H+ [extracellular space] + L-histidine [extracellular space] <=> H+ [cytosol] + L-histidine [cytosol]
   MetaNetX MNXR2972

260. transport of D-Glucuronate Hesperetin 3 7-Diglucuronide
   Hesperetin 3,7-Diglucuronide [extracellular space] => Hesperetin 3,7-Diglucuronide [cytosol]
   Genes: 445334.5.2235_58.peg

261. transport of D-Glucuronate Hesperetin 3-O-Glucuronide 7-Sulfate
   Hesperetin 3-O-Glucuronide 7-Sulfate [extracellular space] => Hesperetin 3-O-Glucuronide 7-Sulfate [cytosol]
   Genes: 445334.5.2235_58.peg

262. beta-glucuronidase reaction product export Hesperetin 3-O-Sulfate
   Hesperetin 3-O-Sulfate [cytosol] => Hesperetin 3-O-Sulfate [extracellular space]

263. transport of D-Glucuronate Hesperetin 7-O-Glucuronide 3-Sulfate
   Hesperetin 7-O-Glucuronide 3-Sulfate [extracellular space] => Hesperetin 7-O-Glucuronide 3-Sulfate [cytosol]
   Genes: 445334.5.2235_58.peg

264. beta-glucuronidase reaction product export Hesperetin 7-O-Sulfate
   Hesperetin 7-O-Sulfate [cytosol] => Hesperetin 7-O-Sulfate [extracellular space]

265. beta-glucuronidase reaction product export Hesperetin
   Hesperetin [cytosol] => Hesperetin [extracellular space]

266. Hypoxanthine Transport
   Hypoxanthine [extracellular space] <=> Hypoxanthine [cytosol]
   Genes: CPC_RS02845 or CPC_RS03615
   MetaNetX MNXR100749

267. transport of D-Glucuronate ibuprofen acyl glucuronide
   ibuprofen acyl glucuronide [extracellular space] => ibuprofen acyl glucuronide [cytosol]
   Genes: 445334.5.2235_58.peg

268. beta-glucuronidase reaction product export ibuprofen-S
   ibuprofen-S [cytosol] => ibuprofen-S [extracellular space]

269. L-isoleucine reversible transport via proton symport
   H+ [extracellular space] + L-isoleucine [extracellular space] <=> H+ [cytosol] + L-isoleucine [cytosol]
   Genes: CPC_RS04235 or CPC_RS13845 or CPC_RS06940
   MetaNetX MNXR3095

270. transport of D-Glucuronate Indomethacin Glucuronide
   Indomethacin Glucuronide [extracellular space] => Indomethacin Glucuronide [cytosol]
   Genes: 445334.5.2235_58.peg

271. beta-glucuronidase reaction product export Indomethacin
   Indomethacin [cytosol] => Indomethacin [extracellular space]

272. transport of D-Glucuronate Indanyl Glucuronide M1
   Indanyl Glucuronide M1 [extracellular space] => Indanyl Glucuronide M1 [cytosol]
   Genes: 445334.5.2235_58.peg

273. beta-glucuronidase reaction product export Indinavir
   Indinavir [cytosol] => Indinavir [extracellular space]

274. transport of D-Glucuronate Isosorbide 5-Mononitrate 2-Beta-D-Glucuronide
   Isosorbide 5-Mononitrate 2-Beta-D-Glucuronide [extracellular space] => Isosorbide 5-Mononitrate 2-Beta-D-Glucuronide [cytosol]
   Genes: 445334.5.2235_58.peg

275. beta-glucuronidase reaction product export Isosorbide 5-Mononitrate
   Isosorbide 5-Mononitrate [cytosol] => Isosorbide 5-Mononitrate [extracellular space]

276. transport of D-Glucuronate Ketoprofen Glucuronide
   Ketoprofen Glucuronide [extracellular space] => Ketoprofen Glucuronide [cytosol]
   Genes: 445334.5.2235_58.peg

277. beta-glucuronidase reaction product export Ketoprofen (2-(3-Benzoylphenyl)Propionic Acid)
   Ketoprofen (2-(3-Benzoylphenyl)Propionic Acid) [cytosol] => Ketoprofen (2-(3-Benzoylphenyl)Propionic Acid) [extracellular space]

278. Lactulose transport via proton symport
   H+ [extracellular space] + Lactulose [extracellular space] <=> H+ [cytosol] + Lactulose [cytosol]
   Genes: 445334.5.2610_11.peg

279. Lithocholate exporter
   lithocholate [cytosol] + H+ [cytosol] <=> lithocholate [extracellular space] + H+ [extracellular space]

280. lactose transport via ABC system (import)
   ATP [cytosol] + H2O [cytosol] + Lactose [extracellular space] => ADP [cytosol] + H+ [cytosol] + Lactose [cytosol] + phosphate [cytosol]
   MetaNetX MNXR3207

281. L-leucine reversible transport via proton symport
   H+ [extracellular space] + L-leucine [extracellular space] <=> H+ [cytosol] + L-leucine [cytosol]
   Genes: CPC_RS04235 or CPC_RS13845 or CPC_RS06940
   MetaNetX MNXR3223

282. beta-glucuronidase reaction product export Losartan-E3174/ losartan-M6
   Losartan-E3174/ losartan-M6 [cytosol] => Losartan-E3174/ losartan-M6 [extracellular space]

283. transport of D-Glucuronate Losartan-N1-glucuronide
   Losartan-N1-glucuronide [extracellular space] => Losartan-N1-glucuronide [cytosol]
   Genes: 445334.5.2235_58.peg

284. transport of D-Glucuronate Losartan-M4 (glucuronide derivative)
   Losartan-M4 (glucuronide derivative) [extracellular space] => Losartan-M4 (glucuronide derivative) [cytosol]
   Genes: 445334.5.2235_58.peg

285. transport of D-Glucuronate Losartan-N2-glucuronide / Losartan-M7
   Losartan-N2-glucuronide / Losartan-M7 [extracellular space] => Losartan-N2-glucuronide / Losartan-M7 [cytosol]
   Genes: 445334.5.2235_58.peg

286. beta-glucuronidase reaction product export Losartan
   Losartan [cytosol] => Losartan [extracellular space]

287. L-Lactate Reversible Transport via Proton Symport
   H+ [extracellular space] + L-lactate [extracellular space] <=> H+ [cytosol] + L-lactate [cytosol]
   Genes: CPC_RS10350
   MetaNetX MNXR101277

288. maltohexaose transport via ABC system
   ATP [cytosol] + H2O [cytosol] + Maltohexaose [extracellular space] => ADP [cytosol] + H+ [cytosol] + Maltohexaose [cytosol] + phosphate [cytosol]
   Genes: CPC_RS15615 or CPC_RS15620 or CPC_RS15610
   MetaNetX MNXR55687

289. Maltotriose transport via ABC system, EC 3.6.3
   ATP [cytosol] + H2O [cytosol] + maltotriose [extracellular space] => ADP [cytosol] + H+ [cytosol] + maltotriose [cytosol] + phosphate [cytosol]
   Genes: CPC_RS15610 and unknown gene and CPC_RS15615 and CPC_RS15620
   MetaNetX MNXR55689

290. maltose transport via ABC system, EC 3.6.3.19
   ATP [cytosol] + H2O [cytosol] + Maltose [extracellular space] => ADP [cytosol] + H+ [cytosol] + Maltose [cytosol] + phosphate [cytosol]
   Genes: ((CPC_RS07525 or CPC_RS09820 or CPC_RS09565 or CPC_RS01525) and CPC_RS07505 and unknown gene) or CPC_RS15600 or (CPC_RS15610 and CPC_RS15620 and CPC_RS15615)
   MetaNetX MNXR3403

291. maltose transport via PEP:Pyr PTS
   Maltose [extracellular space] + Phosphoenolpyruvate [cytosol] => Maltose 6-phosphate [cytosol] + Pyruvate [cytosol]
   Genes: CPC_RS04295 and CPC_RS15540 and unknown gene and CPC_RS04295
   MetaNetX MNXR3404

292. mannotriose transport via ABC transporter
   ATP [cytosol] + H2O [cytosol] + mannotriose (beta-1,4) [extracellular space] => ADP [cytosol] + H+ [cytosol] + mannotriose (beta-1,4) [cytosol] + phosphate [cytosol]

293. mannose transport via ABC transporter
   ATP [cytosol] + H2O [cytosol] + D-Mannose [extracellular space] => ADP [cytosol] + H+ [cytosol] + D-Mannose [cytosol] + phosphate [cytosol]

294. D-mannose transport via PEP:Pyr PTS
   D-Mannose [extracellular space] + Phosphoenolpyruvate [cytosol] => D-Mannose 6-phosphate [cytosol] + Pyruvate [cytosol]
   Genes: (CPC_RS02360 or CPC_RS16455) or (CPC_RS02370 and unknown gene and CPC_RS15540 and CPC_RS02365 and CPC_RS02370)
   MetaNetX MNXR3429

295. transport of D-Glucuronate Midazolam-glucuronide
   Midazolam-Glucuronide [extracellular space] => Midazolam-Glucuronide [cytosol]
   Genes: 445334.5.2235_58.peg

296. transport of D-Glucuronate Midazolam Glucuronide
   Midazolam Glucuronide [extracellular space] => Midazolam Glucuronide [cytosol]
   Genes: 445334.5.2235_58.peg

297. beta-glucuronidase reaction product export Midazolam
   Midazolam [cytosol] => Midazolam [extracellular space]

298. Melibiose transport in via symport, reversible
   H+ [extracellular space] + Melibiose [extracellular space] <=> H+ [cytosol] + Melibiose [cytosol]
   Genes: CPC_RS13490 or CPC_RS11645 or CPC_RS12330
   MetaNetX MNXR3479

299. L-methionyl-L-alanine transport via ABC system
   ATP [cytosol] + H2O [cytosol] + L-methionyl-L-alanine [extracellular space] => ADP [cytosol] + H+ [cytosol] + L-methionyl-L-alanine [cytosol] + phosphate [cytosol]
   Genes: (CPC_RS14725 or CPC_RS16115) or (CPC_RS14735 or CPC_RS16105) or (CPC_RS14730 or CPC_RS16110) or (CPC_RS16240 or CPC_RS14745 or CPC_RS16095)
   MetaNetX MNXR79907

300. L-methionine reversible transport via proton symport
   H+ [extracellular space] + L-methionine [extracellular space] <=> H+ [cytosol] + L-methionine [cytosol]

301. transport of D-Glucuronate Misonidazole Glucuronide
   Misonidazole Glucuronide [extracellular space] => Misonidazole Glucuronide [cytosol]
   Genes: 445334.5.2235_58.peg

302. beta-glucuronidase reaction product export Misonidazole
   Misonidazole [cytosol] => Misonidazole [extracellular space]

303. Menaquinone secretion (menaquinone 7)
   Menaquinone 7 [extracellular space] => Menaquinone 7 [cytosol]
   MetaNetX MNXR80882

304. Facilitated Diffusion via Aquaporin into Extracellular Space
   methylammonium [cytosol] <=> methylammonium [extracellular space]

305. mannitol transport via PEP:Pyr PTS
   D-Mannitol [extracellular space] + Phosphoenolpyruvate [cytosol] => D-Mannitol 1-phosphate [cytosol] + Pyruvate [cytosol]
   Genes: unknown genes and CPC_RS15540 and unknown genes
   MetaNetX MNXR38088

306. manganese transport in via proton symport
   H+ [extracellular space] + Mn2+ [extracellular space] => H+ [cytosol] + Mn2+ [cytosol]
   MetaNetX MNXR69476

307. transport of D-Glucuronate Morphine 3-Glucuronide
   Morphine 3-Glucuronide [extracellular space] => Morphine 3-Glucuronide [cytosol]
   Genes: 445334.5.2235_58.peg

308. transport of D-Glucuronate Morphine 6-Glucuronide
   Morphine 6-Glucuronide [extracellular space] => Morphine 6-Glucuronide [cytosol]
   Genes: 445334.5.2235_58.peg

309. beta-glucuronidase reaction product export Morphine
   Morphine [cytosol] => Morphine [extracellular space]

310. transport of D-Glucuronate Metronidazole Beta-D-Glucuronide
   Metronidazole Beta-D-Glucuronide [extracellular space] => Metronidazole Beta-D-Glucuronide [cytosol]
   Genes: 445334.5.2235_58.peg

311. beta-glucuronidase reaction product export Metronidazole
   Metronidazole [cytosol] => Metronidazole [extracellular space]

312. Nicotinic acid transport by proton symport reversible
   H+ [cytosol] + Nicotinate [cytosol] <=> H+ [extracellular space] + Nicotinate [extracellular space]

313. Transport of Ammonium ion, EC 3.2.1.18
   Ammonium [extracellular space] <=> Ammonium [cytosol]
   MetaNetX MNXR82602

314. nitrite transport in via proton symport, reversible
   H+ [extracellular space] + Nitrite [extracellular space] <=> H+ [cytosol] + Nitrite [cytosol]
   Genes: (CPC_RS00520 or WP_003448536.1) or CPC_RS16090
   MetaNetX MNXR101984

315. nitrate transport in via proton symport
   H+ [extracellular space] + Nitrate [extracellular space] => H+ [cytosol] + Nitrate [cytosol]
   Genes: CPC_RS16090
   MetaNetX MNXR3846

316. transport of D-Glucuronate Nisoldipine (M5) Glucuronide
   Nisoldipine (M5) Glucuronide [extracellular space] => Nisoldipine (M5) Glucuronide [cytosol]
   Genes: 445334.5.2235_58.peg